Fatty acid metabolism in an organism or community that the file does not name
Subsystem of modelSbo (franciscozorrilla/Chalmers-iGEM2018), a genome-scale metabolic model of an organism or community that the file does not name. It holds 106 reactions and 24 genes.

1. acetyl-CoA C-acyltransferase (palmitoyl-CoA) (r_0100), EC 2.3.1.16
   3-oxooctadecanoyl-CoA + CoA -> acetyl-CoA + palmitoyl-CoA  (peroxisome)
   Genes: KQC43355.1
   Note: Reaction included by getModelFromHomology

2. acyl-CoA oxidase (hexadecanoyl-CoA) (r_0123), EC 1.3.3.6
   oxygen + palmitoyl-CoA -> hexadec-2-enoyl-CoA + hydrogen peroxide  (peroxisome)
   Genes: KQC44054.1
   Note: Reaction included by getModelFromHomology

3. fatty-acid--CoA ligase (hexadecanoate) (r_0402), EC 6.2.1.3
   ATP + CoA + palmitate <-> AMP + diphosphate + palmitoyl-CoA  (peroxisome)
   Genes: KQC44326.1
   Note: Reaction included by getModelFromHomology

4. acetyl-CoA C-acyltransferase (tetracosanoyl-CoA) (r_0101), EC 2.3.1.16
   3-oxohexacosanoyl-CoA + CoA -> acetyl-CoA + tetracosanoyl-CoA  (peroxisome)
   Genes: KQC43355.1
   Note: Reaction included by getModelFromHomology

5. acyl-CoA oxidase (tetracosanoyl-CoA) (r_2241), EC 1.3.3.6
   oxygen + tetracosanoyl-CoA -> hydrogen peroxide + trans-tetracos-2-enoyl-CoA  (peroxisome)
   Genes: KQC44054.1
   Note: Reaction included by getModelFromHomology

6. acetyl-CoA C-acyltransferase (myristoyl-CoA) (r_0102), EC 2.3.1.16
   3-oxopalmitoyl-CoA + CoA -> acetyl-CoA + myristoyl-CoA  (peroxisome)
   Genes: KQC43355.1
   Note: Reaction included by getModelFromHomology

7. acyl-CoA oxidase (tetradecanoyl-CoA) (r_0125), EC 1.3.3.6
   myristoyl-CoA + oxygen -> hydrogen peroxide + trans-tetradec-2-enoyl-CoA  (peroxisome)
   Genes: KQC44054.1
   Note: Reaction included by getModelFromHomology

8. fatty-acid--CoA ligase (tetradecanoate) (r_0412), EC 6.2.1.3
   ATP + CoA + myristate <-> AMP + diphosphate + myristoyl-CoA  (peroxisome)
   Genes: KQC44326.1
   Note: Reaction included by getModelFromHomology

9. acetyl-CoA C-acetyltransferase (r_0103), EC 2.3.1.9
   2 acetyl-CoA -> acetoacetyl-CoA + CoA  (cytoplasm)
   Genes: KQC40596.1
   Note: Reaction included by getModelFromHomology

10. acetyl-CoA C-acetyltransferase (r_0104), EC 2.3.1.9
   2 acetyl-CoA -> acetoacetyl-CoA + CoA  (mitochondrion)
   Genes: KQC40596.1
   Note: Reaction included by getModelFromHomology

11. acetyl-CoA C-acyltransferase (lauroyl-CoA) (r_0105), EC 2.3.1.16
   3-oxotetradecanoyl-CoA + CoA -> acetyl-CoA + lauroyl-CoA  (peroxisome)
   Genes: KQC43355.1
   Note: Reaction included by getModelFromHomology

12. acyl-CoA oxidase (dodecanoyl-CoA) (r_0121), EC 1.3.3.6
   lauroyl-CoA + oxygen -> hydrogen peroxide + trans-dodec-2-enoyl-CoA  (peroxisome)
   Genes: KQC44054.1
   Note: Reaction included by getModelFromHomology

13. fatty-acid--CoA ligase (dodecanoate) (r_0400), EC 6.2.1.3
   ATP + CoA + laurate <-> AMP + diphosphate + lauroyl-CoA  (peroxisome)
   Genes: KQC44326.1
   Note: Reaction included by getModelFromHomology

14. acetyl-CoA C-acyltransferase (octanoyl-CoA) (r_0106), EC 2.3.1.16
   3-oxodecanoyl-CoA + CoA -> acetyl-CoA + octanoyl-CoA  (peroxisome)
   Genes: KQC43355.1
   Note: Reaction included by getModelFromHomology

15. fatty-acid--CoA ligase (octanoate) (r_0410), EC 6.2.1.3
   ATP + CoA + octanoate <-> AMP + diphosphate + octanoyl-CoA  (peroxisome)
   Genes: KQC44326.1
   Note: Reaction included by getModelFromHomology

16. acyl-CoA oxidase (octanoyl-CoA) (r_2238), EC 1.3.3.6
   octanoyl-CoA + oxygen -> hydrogen peroxide + trans-oct-2-enoyl-CoA  (peroxisome)
   Genes: KQC44054.1
   Note: Reaction included by getModelFromHomology

17. acetyl-CoA C-acyltransferase (decanoyl-CoA) (r_0107), EC 2.3.1.16
   3-oxolauroyl-CoA + CoA -> acetyl-CoA + decanoyl-CoA  (peroxisome)
   Genes: KQC43355.1
   Note: Reaction included by getModelFromHomology

18. acyl-CoA oxidase (decanoyl-CoA) (r_0120), EC 1.3.3.6
   decanoyl-CoA + oxygen -> hydrogen peroxide + trans-dec-2-enoyl-CoA  (peroxisome)
   Genes: KQC44054.1
   Note: Reaction included by getModelFromHomology

19. fatty-acid--CoA ligase (decanoate) (r_0399), EC 6.2.1.3
   ATP + CoA + decanoate <-> AMP + decanoyl-CoA + diphosphate  (peroxisome)
   Genes: KQC44326.1
   Note: Reaction included by getModelFromHomology

20. acetyl-Coa carboxylase (r_0108), EC 6.3.4.14, 6.4.1.2
   acetyl-CoA + ATP + bicarbonate -> ADP + H+ + malonyl-CoA + phosphate  (mitochondrion)
   Genes: KQC41338.1 or KQC41957.1
   Note: Reaction included by getModelFromHomology

21. malonyl-CoA-ACP transacylase (r_0721), EC 2.3.1.39
   malonyl-CoA + ACP1 <-> carboxyacetyl-ACP + CoA  (mitochondrion)
   Genes: KQC42800.1 and KQC40945.1
   Note: Reaction included by getModelFromHomology

22. B-ketoacyl-ACP synthase (acetoacetyl-ACP) (r_2142), EC 2.3.1.41
   acetyl-ACP + carboxyacetyl-ACP + H+ -> CO2 + ACP1 + acetoacetyl-ACP  (mitochondrion)
   Genes: KQC44375.1 and KQC42800.1
   Note: Reaction included by getModelFromHomology

23. 3-oxoacyl-ACP reductase (3-hydroxybutanoyl-ACP) (r_2145), EC 1.1.1.100
   H+ + NADPH + acetoacetyl-ACP -> NADP(+) + 3-hydroxybutanoyl-ACP  (mitochondrion)
   Genes: KQC42680.1
   Note: Reaction included by getModelFromHomology

24. B-ketoacyl-ACP synthase (3-oxo-hexanoyl-ACP) (r_2143), EC 2.3.1.41
   carboxyacetyl-ACP + H+ + butanoyl-ACP -> CO2 + ACP1 + 3-oxo-hexanoyl-ACP  (mitochondrion)
   Genes: KQC44375.1 and KQC42800.1
   Note: Reaction included by getModelFromHomology

25. 3-oxoacyl-ACP reductase (3-hydroxyhexanoyl-ACP) (r_2146), EC 1.1.1.100
   H+ + NADPH + 3-oxo-hexanoyl-ACP -> NADP(+) + 3-hydroxyhexanoyl-ACP  (mitochondrion)
   Genes: KQC42680.1
   Note: Reaction included by getModelFromHomology

26. B-ketoacyl-ACP synthase (3-oxo-octanoyl-ACP) (r_2144), EC 2.3.1.41
   carboxyacetyl-ACP + H+ + hexanoyl-ACP -> CO2 + ACP1 + 3-oxo-octanoyl-ACP  (mitochondrion)
   Genes: KQC44375.1 and KQC42800.1
   Note: Reaction included by getModelFromHomology

27. 3-oxoacyl-ACP reductase (3-hydroxyoctanoyl-ACP) (r_2147), EC 1.1.1.100
   H+ + NADPH + 3-oxo-octanoyl-ACP -> NADP(+) + 3-hydroxyoctanoyl-ACP  (mitochondrion)
   Genes: KQC42680.1
   Note: Reaction included by getModelFromHomology

28. acetyl-CoA carboxylase, reaction (r_0109), EC 6.3.4.14
   acetyl-CoA + ATP + bicarbonate -> ADP + H+ + malonyl-CoA + phosphate  (cytoplasm)
   Genes: (KQC45092.1 and KQC41338.1) or KQC41957.1
   Note: Reaction included by getModelFromHomology

29. fatty-acyl-CoA synthase (n-C16:0CoA) (r_2140), EC 2.3.1.86
   acetyl-CoA + 21 H+ + 7 malonyl-CoA + 14 NADPH -> 7 CO2 + 7 CoA + 7 H2O + 14 NADP(+) + palmitoyl-CoA  (cytoplasm)
   Genes: KQC42790.1 and KQC40410.1
   Note: Reaction included by getModelFromHomology

30. fatty-acyl-CoA synthase (n-C18:0CoA) (r_2141), EC 2.3.1.86
   acetyl-CoA + 24 H+ + 8 malonyl-CoA + 16 NADPH -> 8 CO2 + 8 CoA + 8 H2O + 16 NADP(+) + stearoyl-CoA  (cytoplasm)
   Genes: KQC42790.1 and KQC40410.1
   Note: Reaction included by getModelFromHomology

31. acyl-CoA oxidase (hexacosanoyl-CoA) (r_0122), EC 1.3.3.6
   hexacosanoyl-CoA + oxygen -> hydrogen peroxide + trans-hexacos-2-enoyl-CoA  (peroxisome)
   Genes: KQC44054.1
   Note: Reaction included by getModelFromHomology

32. enoyl-ACP reductase (butanoyl-ACP) (r_2151), EC 1.3.1.104
   H+ + NADPH + trans-but-2-enoyl-ACP -> NADP(+) + butanoyl-ACP  (mitochondrion)
   Genes: KQC45444.1
   Note: Reaction included by getModelFromHomology

33. enoyl-ACP reductase (hexanoyl-ACP) (r_2152), EC 1.3.1.104
   H+ + NADPH + trans-hex-2-enoyl-ACP -> NADP(+) + hexanoyl-ACP  (mitochondrion)
   Genes: KQC45444.1
   Note: Reaction included by getModelFromHomology

34. enoyl-ACP reductase (octanoyl-ACP) (r_2153), EC 1.3.1.104
   H+ + NADPH + trans-oct-2-enoyl-ACP -> NADP(+) + octanoyl-ACP  (mitochondrion)
   Genes: KQC45444.1
   Note: Reaction included by getModelFromHomology

35. fatty-acid--CoA ligase (dodecanoate), ER membrane (r_2194), EC 6.2.1.3
   CoA + ATP + laurate <-> lauroyl-CoA + AMP + diphosphate  (endoplasmic reticulum membrane)
   Genes: KQC40859.1 or KQC41996.1 or KQC43218.1
   Note: Reaction included by getModelFromHomology

36. elongase I (3-oxotetradecanoyl-CoA) (r_2154), EC 2.3.1.199
   lauroyl-CoA + malonyl-CoA + H+ -> CO2 + CoA + 3-oxotetradecanoyl-CoA  (endoplasmic reticulum membrane)
   Genes: KQC42449.1 or KQC43145.1 or KQC45241.1
   Note: Reaction included by getModelFromHomology

37. B-ketoacyl-CoA reductase ((S)-3-hydroxytetradecanoyl-CoA) (r_2161), EC 1.1.1.330
   H+ + 3-oxotetradecanoyl-CoA + NADPH -> NADP(+) + (S)-3-hydroxytetradecanoyl-CoA  (endoplasmic reticulum membrane)
   Genes: KQC45565.1
   Note: Reaction included by getModelFromHomology

38. B-hydroxyacyl-CoA dehydratase (trans-tetradec-2-enoyl-CoA) (r_2168), EC 4.2.1.134
   (S)-3-hydroxytetradecanoyl-CoA <-> H2O + trans-tetradec-2-enoyl-CoA  (endoplasmic reticulum membrane)
   Genes: KQC43059.1
   Note: Reaction included by getModelFromHomology

39. trans-2-enoyl-CoA reductase (n-C14:0CoA) (r_2175), EC 1.3.1.93
   H+ + NADPH + trans-tetradec-2-enoyl-CoA -> myristoyl-CoA + NADP(+)  (endoplasmic reticulum membrane)
   Genes: KQC44979.1
   Note: Reaction included by getModelFromHomology

40. elongase I (3-oxopalmitoyl-CoA) (r_2155), EC 2.3.1.199
   malonyl-CoA + H+ + myristoyl-CoA -> CO2 + CoA + 3-oxopalmitoyl-CoA  (endoplasmic reticulum membrane)
   Genes: KQC42449.1 or KQC43145.1 or KQC45241.1
   Note: Reaction included by getModelFromHomology

41. B-ketoacyl-CoA reductase ((S)-3-hydroxypalmitoyl-CoA) (r_2162), EC 1.1.1.330
   H+ + 3-oxopalmitoyl-CoA + NADPH -> NADP(+) + (S)-3-hydroxypalmitoyl-CoA  (endoplasmic reticulum membrane)
   Genes: KQC45565.1
   Note: Reaction included by getModelFromHomology

42. B-hydroxyacyl-CoA dehydratase (trans-hexadec-2-enoyl-CoA) (r_2169), EC 4.2.1.134
   (S)-3-hydroxypalmitoyl-CoA <-> H2O + trans-hexadec-2-enoyl-CoA  (endoplasmic reticulum membrane)
   Genes: KQC43059.1
   Note: Reaction included by getModelFromHomology

43. trans-2-enoyl-CoA reductase (n-C16:0CoA) (r_2176), EC 1.3.1.93
   H+ + NADPH + trans-hexadec-2-enoyl-CoA -> palmitoyl-CoA + NADP(+)  (endoplasmic reticulum membrane)
   Genes: KQC44979.1
   Note: Reaction included by getModelFromHomology

44. elongase II (3-oxooctadecanoyl-CoA) (r_2156), EC 2.3.1.199
   malonyl-CoA + H+ + palmitoyl-CoA -> CO2 + CoA + 3-oxooctadecanoyl-CoA  (endoplasmic reticulum membrane)
   Genes: KQC42449.1 or KQC43145.1 or KQC45241.1
   Note: Reaction included by getModelFromHomology

45. B-ketoacyl-CoA reductase (3-hydroxyoctadecanoyl-CoA) (r_2163), EC 1.1.1.330
   H+ + 3-oxooctadecanoyl-CoA + NADPH -> NADP(+) + 3-hydroxyoctadecanoyl-CoA  (endoplasmic reticulum membrane)
   Genes: KQC45565.1
   Note: Reaction included by getModelFromHomology

46. B-hydroxyacyl-CoA dehydratase (trans-octadec-2-enoyl-CoA) (r_2170), EC 4.2.1.134
   3-hydroxyoctadecanoyl-CoA <-> H2O + trans-octadec-2-enoyl-CoA  (endoplasmic reticulum membrane)
   Genes: KQC43059.1
   Note: Reaction included by getModelFromHomology

47. trans-2-enoyl-CoA reductase (n-C18:0CoA) (r_2177), EC 1.3.1.93
   H+ + NADPH + trans-octadec-2-enoyl-CoA -> stearoyl-CoA + NADP(+)  (endoplasmic reticulum membrane)
   Genes: KQC44979.1
   Note: Reaction included by getModelFromHomology

48. elongase II or III (3-oxoicosanoyl-CoA) (r_2157), EC 2.3.1.199
   malonyl-CoA + H+ + stearoyl-CoA -> CO2 + CoA + 3-oxoicosanoyl-CoA  (endoplasmic reticulum membrane)
   Genes: KQC42449.1 or KQC43145.1 or KQC45241.1
   Note: Reaction included by getModelFromHomology

49. B-ketoacyl-CoA reductase (3-hydroxyicosanoyl-CoA) (r_2164), EC 1.1.1.330
   H+ + 3-oxoicosanoyl-CoA + NADPH -> NADP(+) + 3-hydroxyicosanoyl-CoA  (endoplasmic reticulum membrane)
   Genes: KQC45565.1
   Note: Reaction included by getModelFromHomology

50. B-hydroxyacyl-CoA dehydratase (trans-icos-2-enoyl-CoA) (r_2171), EC 4.2.1.134
   3-hydroxyicosanoyl-CoA <-> H2O + trans-icos-2-enoyl-CoA  (endoplasmic reticulum membrane)
   Genes: KQC43059.1
   Note: Reaction included by getModelFromHomology

51. trans-2-enoyl-CoA reductase (n-C20:0CoA) (r_2178), EC 1.3.1.93
   H+ + NADPH + trans-icos-2-enoyl-CoA -> icosanoyl-CoA + NADP(+)  (endoplasmic reticulum membrane)
   Genes: KQC44979.1
   Note: Reaction included by getModelFromHomology

52. elongase II or III (3-oxodocosanoyl-CoA) (r_2158), EC 2.3.1.199
   malonyl-CoA + H+ + icosanoyl-CoA -> CO2 + CoA + 3-oxodocosanoyl-CoA  (endoplasmic reticulum membrane)
   Genes: KQC42449.1 or KQC43145.1 or KQC45241.1
   Note: Reaction included by getModelFromHomology

53. B-ketoacyl-CoA reductase (3-hydroxydocosanoyl-CoA) (r_2165), EC 1.1.1.330
   H+ + 3-oxodocosanoyl-CoA + NADPH -> NADP(+) + 3-hydroxydocosanoyl-CoA  (endoplasmic reticulum membrane)
   Genes: KQC45565.1
   Note: Reaction included by getModelFromHomology

54. B-hydroxyacyl-CoA dehydratase (trans-docos-2-enoyl-CoA) (r_2172), EC 4.2.1.134
   3-hydroxydocosanoyl-CoA <-> H2O + trans-docos-2-enoyl-CoA  (endoplasmic reticulum membrane)
   Genes: KQC43059.1
   Note: Reaction included by getModelFromHomology

55. trans-2-enoyl-CoA reductase (n-C22:0CoA) (r_2179), EC 1.3.1.93
   H+ + NADPH + trans-docos-2-enoyl-CoA -> docosanoyl-CoA + NADP(+)  (endoplasmic reticulum membrane)
   Genes: KQC44979.1
   Note: Reaction included by getModelFromHomology

56. elongase II or III (3-oxotetracosanoyl-CoA) (r_2159), EC 2.3.1.199
   malonyl-CoA + H+ + docosanoyl-CoA -> CO2 + CoA + 3-oxotetracosanoyl-CoA  (endoplasmic reticulum membrane)
   Genes: KQC42449.1 or KQC43145.1 or KQC45241.1
   Note: Reaction included by getModelFromHomology

57. B-ketoacyl-CoA reductase (3-hydroxytetracosanoyl-CoA) (r_2166), EC 1.1.1.330
   H+ + 3-oxotetracosanoyl-CoA + NADPH -> NADP(+) + 3-hydroxytetracosanoyl-CoA  (endoplasmic reticulum membrane)
   Genes: KQC45565.1
   Note: Reaction included by getModelFromHomology

58. B-hydroxyacyl-CoA dehydratase (trans-tetracos-2-enoyl-CoA) (r_2173), EC 4.2.1.134
   3-hydroxytetracosanoyl-CoA <-> H2O + trans-tetracos-2-enoyl-CoA  (endoplasmic reticulum membrane)
   Genes: KQC43059.1
   Note: Reaction included by getModelFromHomology

59. trans-2-enoyl-CoA reductase (n-C24:0CoA) (r_2180), EC 1.3.1.93
   H+ + NADPH + trans-tetracos-2-enoyl-CoA -> tetracosanoyl-CoA + NADP(+)  (endoplasmic reticulum membrane)
   Genes: KQC44979.1
   Note: Reaction included by getModelFromHomology

60. elongase III (3-oxohexacosanoyl-CoA) (r_2160), EC 2.3.1.199
   malonyl-CoA + H+ + tetracosanoyl-CoA -> CO2 + CoA + 3-oxohexacosanoyl-CoA  (endoplasmic reticulum membrane)
   Genes: KQC42449.1 or KQC43145.1 or KQC45241.1
   Note: Reaction included by getModelFromHomology

61. B-ketoacyl-CoA reductase ((S)-3-hydroxyhexacosanoyl-CoA) (r_2167), EC 1.1.1.330
   H+ + 3-oxohexacosanoyl-CoA + NADPH -> NADP(+) + (S)-3-hydroxyhexacosanoyl-CoA  (endoplasmic reticulum membrane)
   Genes: KQC45565.1
   Note: Reaction included by getModelFromHomology

62. B-hydroxyacyl-CoA dehydratase (trans-hexacos-2-enoyl-CoA) (r_2174), EC 4.2.1.134
   (S)-3-hydroxyhexacosanoyl-CoA <-> H2O + trans-hexacos-2-enoyl-CoA  (endoplasmic reticulum membrane)
   Genes: KQC43059.1
   Note: Reaction included by getModelFromHomology

63. trans-2-enoyl-CoA reductase (n-C26:0CoA) (r_2181), EC 1.3.1.93
   H+ + NADPH + trans-hexacos-2-enoyl-CoA -> NADP(+) + hexacosanoyl-CoA  (endoplasmic reticulum membrane)
   Genes: KQC44979.1
   Note: Reaction included by getModelFromHomology

64. stearoyl-CoA desaturase (n-C18:0CoA -> n-C18:1CoA), ER membrane (r_2183), EC 1.14.19.1
   H+ + stearoyl-CoA + oxygen + NADH -> 2 H2O + NAD + oleoyl-CoA  (endoplasmic reticulum membrane)
   Genes: KQC43926.1
   Note: Reaction included by getModelFromHomology

65. fatty-acid--CoA ligase (octadecenoate), ER membrane (r_2199), EC 6.2.1.3
   CoA + ATP + oleate <-> oleoyl-CoA + AMP + diphosphate  (endoplasmic reticulum membrane)
   Genes: KQC40859.1 or KQC41996.1 or KQC43218.1
   Note: Reaction included by getModelFromHomology

66. fatty-acid--CoA ligase (octadecanoate), ER membrane (r_2198), EC 6.2.1.3
   CoA + ATP + stearate <-> stearoyl-CoA + AMP + diphosphate  (endoplasmic reticulum membrane)
   Genes: KQC40859.1 or KQC41996.1 or KQC43218.1
   Note: Reaction included by getModelFromHomology

67. palmitoyl-CoA desaturase (n-C16:0CoA -> n-C16:1CoA), ER membrane (r_2182), EC 1.14.19.1
   H+ + palmitoyl-CoA + oxygen + NADH -> 2 H2O + palmitoleoyl-CoA(4-) + NAD  (endoplasmic reticulum membrane)
   Genes: KQC43926.1
   Note: Reaction included by getModelFromHomology

68. fatty-acid--CoA ligase (hexadecenoate), ER membrane (r_2197), EC 6.2.1.3
   CoA + ATP + palmitoleate <-> palmitoleoyl-CoA(4-) + AMP + diphosphate  (endoplasmic reticulum membrane)
   Genes: KQC40859.1 or KQC41996.1 or KQC43218.1
   Note: Reaction included by getModelFromHomology

69. fatty-acid--CoA ligase (hexadecanoate), ER membrane (r_2196), EC 6.2.1.3
   CoA + ATP + palmitate <-> palmitoyl-CoA + AMP + diphosphate  (endoplasmic reticulum membrane)
   Genes: KQC40859.1 or KQC41996.1 or KQC43218.1
   Note: Reaction included by getModelFromHomology

70. fatty-acid--CoA ligase (tetradecanoate), ER membrane (r_2195), EC 6.2.1.3
   CoA + ATP + myristate <-> myristoyl-CoA + AMP + diphosphate  (endoplasmic reticulum membrane)
   Genes: KQC40859.1 or KQC41996.1 or KQC43218.1
   Note: Reaction included by getModelFromHomology

71. fatty-acid--CoA ligase (dodecanoate), lipid particle (r_2200), EC 6.2.1.3
   CoA + ATP + laurate <-> diphosphate + AMP + lauroyl-CoA  (lipid particle)
   Genes: KQC40859.1 or KQC41996.1 or KQC43218.1
   Note: Reaction included by getModelFromHomology

72. fatty-acid--CoA ligase (tetradecanoate), lipid particle (r_2201), EC 6.2.1.3
   CoA + ATP + myristate <-> diphosphate + AMP + myristoyl-CoA  (lipid particle)
   Genes: KQC40859.1 or KQC41996.1 or KQC43218.1
   Note: Reaction included by getModelFromHomology

73. fatty-acid--CoA ligase (hexadecanoate), lipid particle (r_2202), EC 6.2.1.3
   CoA + ATP + palmitate <-> diphosphate + AMP + palmitoyl-CoA  (lipid particle)
   Genes: KQC40859.1 or KQC41996.1 or KQC43218.1
   Note: Reaction included by getModelFromHomology

74. fatty-acid--CoA ligase (hexadecenoate), lipid particle (r_2203), EC 6.2.1.3
   CoA + ATP + palmitoleate <-> diphosphate + AMP + palmitoleoyl-CoA(4-)  (lipid particle)
   Genes: KQC40859.1 or KQC41996.1 or KQC43218.1
   Note: Reaction included by getModelFromHomology

75. fatty-acid--CoA ligase (octadecanoate), lipid particle (r_2204), EC 6.2.1.3
   CoA + ATP + stearate <-> diphosphate + AMP + stearoyl-CoA  (lipid particle)
   Genes: KQC40859.1 or KQC41996.1 or KQC43218.1
   Note: Reaction included by getModelFromHomology

76. fatty-acid--CoA ligase (octadecenoate), lipid particle (r_2205), EC 6.2.1.3
   CoA + ATP + oleate <-> diphosphate + AMP + oleoyl-CoA  (lipid particle)
   Genes: KQC40859.1 or KQC41996.1 or KQC43218.1
   Note: Reaction included by getModelFromHomology

77. fatty-acid--CoA ligase (hexadecenoate), peroxisome (r_2206), EC 6.2.1.3
   ATP + CoA + palmitoleate <-> AMP + diphosphate + palmitoleoyl-CoA(4-)  (peroxisome)
   Genes: KQC44326.1
   Note: Reaction included by getModelFromHomology

78. acyl-CoA oxidase (palmitoleoyl-CoA) (r_2242), EC 1.3.3.6
   oxygen + palmitoleoyl-CoA(4-) -> hydrogen peroxide + trans-2,cis-9-hexadecadienoyl-CoA  (peroxisome)
   Genes: KQC44054.1
   Note: Reaction included by getModelFromHomology

79. fatty-acid--CoA ligase (octadecanoate), peroxisome (r_2207), EC 6.2.1.3
   ATP + CoA + stearate <-> AMP + diphosphate + stearoyl-CoA  (peroxisome)
   Genes: KQC44326.1
   Note: Reaction included by getModelFromHomology

80. acyl-CoA oxidase (octadecanoyl-CoA) (r_0124), EC 1.3.3.6
   oxygen + stearoyl-CoA -> hydrogen peroxide + trans-octadec-2-enoyl-CoA  (peroxisome)
   Genes: KQC44054.1
   Note: Reaction included by getModelFromHomology

81. fatty-acid--CoA ligase (octadecenoate), peroxisome (r_2208), EC 6.2.1.3
   ATP + CoA + oleate <-> AMP + diphosphate + oleoyl-CoA  (peroxisome)
   Genes: KQC44326.1
   Note: Reaction included by getModelFromHomology

82. acyl-CoA oxidase (oleoyl-CoA) (r_2245), EC 1.3.3.6
   oleoyl-CoA + oxygen -> hydrogen peroxide + trans-2,cis-9-octadecadienoyl-CoA  (peroxisome)
   Genes: KQC44054.1
   Note: Reaction included by getModelFromHomology

83. fatty-acid--CoA ligase (arachidate), cell envelope (r_2209), EC 6.2.1.3
   ATP + CoA + arachidate <-> AMP + diphosphate + icosanoyl-CoA  (cell envelope)
   Genes: KQC40859.1 or KQC41996.1 or KQC43218.1
   Note: Reaction included by getModelFromHomology

84. fatty-acid--CoA ligase (behenate), cell envelope (r_2210), EC 6.2.1.3
   ATP + CoA + behenate <-> AMP + diphosphate + docosanoyl-CoA  (cell envelope)
   Genes: KQC40859.1 or KQC41996.1 or KQC43218.1
   Note: Reaction included by getModelFromHomology

85. fatty-acid--CoA ligase (lignoceric acid), cell envelope (r_2211), EC 6.2.1.3
   ATP + CoA + lignoceric acid <-> AMP + diphosphate + tetracosanoyl-CoA  (cell envelope)
   Genes: KQC40859.1 or KQC41996.1 or KQC43218.1
   Note: Reaction included by getModelFromHomology

86. fatty-acid--CoA ligase (cerotic acid), cell envelope (r_2212), EC 6.2.1.3
   ATP + CoA + cerotic acid <-> AMP + diphosphate + hexacosanoyl-CoA  (cell envelope)
   Genes: KQC40859.1 or KQC41996.1 or KQC43218.1
   Note: Reaction included by getModelFromHomology

87. acetyl-CoA C-acyltransferase (acetyl-CoA) (r_2283), EC 2.3.1.16
   CoA + acetoacetyl-CoA -> 2 acetyl-CoA  (peroxisome)
   Genes: KQC43355.1
   Note: Reaction included by getModelFromHomology

88. acetyl-CoA C-acyltransferase (butanoyl-CoA) (r_2284), EC 2.3.1.16
   CoA + 3-oxohexanoyl-CoA -> acetyl-CoA + butanoyl-CoA  (peroxisome)
   Genes: KQC43355.1
   Note: Reaction included by getModelFromHomology

89. acyl-CoA oxidase (butanoyl-CoA) (r_2236), EC 1.3.3.6
   oxygen + butanoyl-CoA -> hydrogen peroxide + but-2-enoyl-CoA  (peroxisome)
   Genes: KQC44054.1
   Note: Reaction included by getModelFromHomology

90. acetyl-CoA C-acyltransferase (hexanoyl-CoA) (r_2285), EC 2.3.1.16
   CoA + 3-oxooctanoyl-CoA -> acetyl-CoA + hexanoyl-CoA  (peroxisome)
   Genes: KQC43355.1
   Note: Reaction included by getModelFromHomology

91. acyl-CoA oxidase (hexanoyl-CoA) (r_2237), EC 1.3.3.6
   oxygen + hexanoyl-CoA -> hydrogen peroxide + trans-hex-2-enoyl-CoA  (peroxisome)
   Genes: KQC44054.1
   Note: Reaction included by getModelFromHomology

92. acetyl-CoA C-acyltransferase (stearoyl-CoA) (r_2286), EC 2.3.1.16
   CoA + 3-oxoicosanoyl-CoA -> acetyl-CoA + stearoyl-CoA  (peroxisome)
   Genes: KQC43355.1
   Note: Reaction included by getModelFromHomology

93. acetyl-CoA C-acyltransferase (icosanoyl-CoA) (r_2287), EC 2.3.1.16
   CoA + 3-oxodocosanoyl-CoA -> acetyl-CoA + icosanoyl-CoA  (peroxisome)
   Genes: KQC43355.1
   Note: Reaction included by getModelFromHomology

94. acyl-CoA oxidase (icosanoyl-CoA) (r_2239), EC 1.3.3.6
   oxygen + icosanoyl-CoA -> hydrogen peroxide + trans-icos-2-enoyl-CoA  (peroxisome)
   Genes: KQC44054.1
   Note: Reaction included by getModelFromHomology

95. acetyl-CoA C-acyltransferase (docosanoyl-CoA) (r_2288), EC 2.3.1.16
   CoA + 3-oxotetracosanoyl-CoA -> acetyl-CoA + docosanoyl-CoA  (peroxisome)
   Genes: KQC43355.1
   Note: Reaction included by getModelFromHomology

96. acyl-CoA oxidase (docosanoyl-CoA) (r_2240), EC 1.3.3.6
   oxygen + docosanoyl-CoA -> hydrogen peroxide + trans-docos-2-enoyl-CoA  (peroxisome)
   Genes: KQC44054.1
   Note: Reaction included by getModelFromHomology

97. acetyl-CoA C-acyltransferase (cis-tetradec-7-enoyl-CoA) (r_2289), EC 2.3.1.16
   CoA + 3-oxo-cis-hexadec-9-enoyl-CoA -> acetyl-CoA + cis-tetradec-7-enoyl-CoA  (peroxisome)
   Genes: KQC43355.1
   Note: Reaction included by getModelFromHomology

98. acyl-CoA oxidase (cis-tetradec-7-enoyl-CoA) (r_2243), EC 1.3.3.6
   oxygen + cis-tetradec-7-enoyl-CoA -> hydrogen peroxide + trans-2,cis-7-tetradecadienoyl-CoA  (peroxisome)
   Genes: KQC44054.1
   Note: Reaction included by getModelFromHomology

99. acetyl-CoA C-acyltransferase (cis-dodec-5-enoyl-CoA) (r_2290), EC 2.3.1.16
   CoA + 3-oxo-cis-tetradec-7-enoyl-CoA -> acetyl-CoA + cis-dodec-5-enoyl-CoA  (peroxisome)
   Genes: KQC43355.1
   Note: Reaction included by getModelFromHomology

100. acyl-CoA oxidase (cis-dodec-5-enoyl-CoA) (r_2244), EC 1.3.3.6
   oxygen + cis-dodec-5-enoyl-CoA -> hydrogen peroxide + trans-2,cis-5-dodecadienoyl-CoA  (peroxisome)
   Genes: KQC44054.1
   Note: Reaction included by getModelFromHomology

101. acetyl-CoA C-acyltransferase (cis-dec-3-enoyl-CoA) (r_2291), EC 2.3.1.16
   CoA + 3-oxo-cis-dodec-5-enoyl-CoA -> acetyl-CoA + cis-dec-3-enoyl-CoA  (peroxisome)
   Genes: KQC43355.1
   Note: Reaction included by getModelFromHomology

102. acetyl-CoA C-acyltransferase (cis-hexadec-7-enoyl-CoA) (r_2292), EC 2.3.1.16
   CoA + 3-oxo-cis-octadec-9-enoyl-CoA -> acetyl-CoA + cis-hexadec-7-enoyl-CoA  (peroxisome)
   Genes: KQC43355.1
   Note: Reaction included by getModelFromHomology

103. acyl-CoA oxidase (cis-hexadec-7-enoyl-CoA) (r_2246), EC 1.3.3.6
   oxygen + cis-hexadec-7-enoyl-CoA -> hydrogen peroxide + trans-2,cis-7-hexadecadienoyl-CoA  (peroxisome)
   Genes: KQC44054.1
   Note: Reaction included by getModelFromHomology

104. acetyl-CoA C-acyltransferase (cis-tetradec-5-enoyl-CoA) (r_2293), EC 2.3.1.16
   CoA + 3-oxo-cis-hexadec-7-enoyl-CoA -> acetyl-CoA + cis-tetradec-5-enoyl-CoA  (peroxisome)
   Genes: KQC43355.1
   Note: Reaction included by getModelFromHomology

105. acyl-CoA oxidase (cis-tetradec-5-enoyl-CoA) (r_2247), EC 1.3.3.6
   oxygen + cis-tetradec-5-enoyl-CoA -> hydrogen peroxide + trans-2,cis-5-tetradecadienoyl-CoA  (peroxisome)
   Genes: KQC44054.1
   Note: Reaction included by getModelFromHomology

106. acetyl-CoA C-acyltransferase (cis-dodec-3-enoyl-CoA) (r_2294), EC 2.3.1.16
   CoA + 3-oxo-cis-tetradec-5-enoyl-CoA -> acetyl-CoA + cis-dodec-3-enoyl-CoA  (peroxisome)
   Genes: KQC43355.1
   Note: Reaction included by getModelFromHomology